Beta oxidation of poly-unsaturated fatty acids (mitochondrial) in Homo sapiens
Subsystem of Generic genome-scale metabolic model of Homo sapiens (QuantitativeBiology/ai-hackathon-humangem), a genome-scale metabolic model of Homo sapiens. It holds 22 reactions and 8 genes.

reaction | equation | compartment | EC | gene rule | PMID
MAR01174: acetyl-CoA C-acyltransferase | 3-oxo-10(R)-hydroxy-octadeca-(6E,8E,12Z)-trienoate + CoA → 8(R)-hydroxy-hexadeca-(4E,6E,10Z)-trienoate + acetyl-CoA | mitochondria | 2.3.1.16, 1.1.1.211 | HADHA and HADHB and ACAA2 | 11356170
MAR01175: acyl-CoA oxidase (8(R)-hydroxy-hexadeca-(4E,6E,10Z)-trienoate) | 8(R)-hydroxy-hexadeca-(4E,6E,10Z)-trienoate + O2 → 8(R)-hydroxy-hexadeca-(2E,4E,6E,10Z)-tetraenoate + H2O2 | mitochondria | 1.3.3.6 | ACOX3 or ACOX1 | 11356170
MAR01176: 2,4-dienoyl-CoA reductase (8(R)-hydroxy-hexadeca-(2E,4E,6E,10Z)-tetraenoate) | 8(R)-hydroxy-hexadeca-(2E,4E,6E,10Z)-tetraenoate + H+ + NADPH → 8(R)-hydroxy-hexadeca-(2E,6E,10Z)-trienoate + NADP+ | mitochondria | 1.3.1.34 | DECR1 | 11356170
MAR01177: hydroxyacyl-CoA dehydrogenase trifunctional multienzyme complex | 8(R)-hydroxy-hexadeca-(2E,6E,10Z)-trienoate + H2O → 3(S),8(R)-dihydroxy-(6E,10Z)-hexadecadienoate | mitochondria | 4.2.1.17 | HADHA | 11356170
MAR01178: 3-hydroxyacyl-CoA dehydrogenase (3(S),8(R)-dihydroxy-(6E,10Z)-hexadecadienoate) | 3(S),8(R)-dihydroxy-(6E,10Z)-hexadecadienoate + NAD+ → 3-oxo-8(R)-hydroxy-hexadeca-(6E,10Z)-dienoate + H+ + NADH | mitochondria | 1.1.1.35, 1.1.1.211 | HSD17B10 and HADHA and HADH | 11356170
MAR01179: acetyl-CoA C-acyltransferase (3-oxo-8(R)-hydroxy-hexadeca-(6E,10Z)-dienoate) | 3-oxo-8(R)-hydroxy-hexadeca-(6E,10Z)-dienoate + CoA → 6(R)-hydroxy-tetradeca-(4E,8Z)-dienoate + acetyl-CoA | mitochondria | 2.3.1.16, 1.1.1.211 | HADHA and HADHB and ACAA2 | 11356170
MAR01180: acyl-CoA oxidase (6(R)-hydroxy-tetradeca-(4E,8Z)-dienoate) | 6(R)-hydroxy-tetradeca-(4E,8Z)-dienoate + O2 → 6(R)-hydroxy-tetradeca-(2E,4E,8Z)-trienoate + H2O2 | mitochondria | 1.3.3.6 | ACOX3 or ACOX1 | 11356170
MAR01181: 2,4-dienoyl-CoA reductase (6(R)-hydroxy-tetradeca-(2E,4E,8Z)-trienoate) | 6(R)-hydroxy-tetradeca-(2E,4E,8Z)-trienoate + H+ + NADPH ⇌ 6(R)-hydroxy-tetradeca-(2E,8Z)-dienoate + NADP+ | mitochondria | 1.3.1.34 | DECR1 | 11356170
MAR01182: hydroxyacyl-CoA dehydrogenase trifunctional multienzyme complex | 6(R)-hydroxy-tetradeca-(2E,8Z)-dienoate + H2O → 3(S),6(R)-dihydroxy-tetradec-(8Z)-enoate | mitochondria | 4.2.1.17 | HADHA | 11356170
MAR01183: 3-hydroxyacyl-CoA dehydrogenase (3(S),6(R)-dihydroxy-tetradec-(8Z)-enoate) | 3(S),6(R)-dihydroxy-tetradec-(8Z)-enoate + NAD+ → 3-oxo-6(R)-hydroxy-tetradec-8-cis-enoate + H+ + NADH | mitochondria | 1.1.1.35, 1.1.1.211 | HSD17B10 and HADHA and HADH | 11356170
MAR01184: acetyl-CoA C-acyltransferase (3-oxo-6(R)-hydroxy-tetradec-8-cis-enoate) | 3-oxo-6(R)-hydroxy-tetradec-8-cis-enoate + CoA → 4(R)-hydroxy-dodec-(6Z)-enoate + acetyl-CoA | mitochondria | 2.3.1.16, 1.1.1.211 | HADHA and HADHB and ACAA2 | 11356170
MAR01221: acetyl-CoA C-acyltransferase (3-oxo-8(S)-hydroxy-hexadeca-(6E,10Z)-dienoate) | 3-oxo-8(S)-hydroxy-hexadeca-(6E,10Z)-dienoate + CoA ⇌ 6(S)-hydroxy-tetradeca-(4E,8Z)-dienoate + acetyl-CoA | mitochondria | 2.3.1.16, 1.1.1.211 | HADHA and HADHB and ACAA2 | 11356170
MAR01223: acyl-CoA oxidase (6(S)-hydroxy-tetradeca-(4E,8Z)-dienoate) | 6(S)-hydroxy-tetradeca-(4E,8Z)-dienoate + O2 → 6(S)-hydroxy-tetradeca-(2E,4E,8Z)-trienoate + H2O2 | mitochondria | 1.3.3.6 | ACOX3 or ACOX1 | 11356170
MAR01222: 2,4-dienoyl-CoA reductase (6(S)-hydroxy-tetradeca-(2E,4E,8Z)-trienoate) | 6(S)-hydroxy-tetradeca-(2E,4E,8Z)-trienoate + H+ + NADPH ⇌ 6(S)-hydroxy-tetradeca-(2E,8Z)-dienoate + NADP+ | mitochondria | 1.3.1.34 | DECR1 | 11356170
MAR01224: hydroxyacyl-CoA dehydrogenase trifunctional multienzyme complex | 6(S)-hydroxy-tetradeca-(2E,8Z)-dienoate + H2O → 3(S),6(S)-dihydroxy-tetradec-(8Z)-enoate | mitochondria | 4.2.1.17 | HADHA | 11356170
MAR01225: 3-hydroxyacyl-CoA dehydrogenase (3(S),6(S)-dihydroxy-tetradec-(8Z)-enoate) | 3(S),6(S)-dihydroxy-tetradec-(8Z)-enoate + NAD+ → 3-oxo-6(S)-hydroxy-tetradec-(8Z)-enoate + H+ + NADH | mitochondria | 1.1.1.35, 1.1.1.211 | HSD17B10 and HADHA and HADH | 11356170
MAR01226: acetyl-CoA C-acyltransferase (3-oxo-6(S)-hydroxy-tetradec-(8Z)-enoate) | 3-oxo-6(S)-hydroxy-tetradec-(8Z)-enoate + CoA → 4(S)-hydroxy-dodec-(6Z)-enoate + acetyl-CoA | mitochondria | 2.3.1.16, 1.1.1.211 | HADHA and HADHB and ACAA2 | 11356170
MAR01216: acetyl-CoA C-acyltransferase | 3-oxo-10(S)-hydroxy-octadeca-(6E,8E,12Z)-trienoate + CoA → 8(S)-hydroxy-hexadeca-(4E,6E,10Z)-trienoate + acetyl-CoA | mitochondria | 2.3.1.16, 1.1.1.211 | HADHA and HADHB and ACAA2 | 11356170
MAR01217: acyl-CoA oxidase (8(S)-hydroxy-hexadeca-(4E,6E,10Z)-trienoate) | 8(S)-hydroxy-hexadeca-(4E,6E,10Z)-trienoate + O2 → 8(S)-hydroxy-hexadeca-(2E,4E,6E,10Z)-tetraenoate + H2O2 | mitochondria | 1.3.3.6 | ACOX3 or ACOX1 | 11356170
MAR01218: 2,4-dienoyl-CoA reductase (8(S)-hydroxy-hexadeca-(2E,4E,6E,10Z)-tetraenoate) | 8(S)-hydroxy-hexadeca-(2E,4E,6E,10Z)-tetraenoate + H+ + NADPH → 8(S)-hydroxy-hexadeca-(2E,6E,10Z)-trienoate + NADP+ | mitochondria | 1.3.1.34 | DECR1 | 11356170
MAR01219: hydroxyacyl-CoA dehydrogenase trifunctional multienzyme complex | 3(S),8(S)-dihydroxy-(6E,10Z)-hexadecadienoate ⇌ 8(S)-hydroxy-hexadeca-(2E,6E,10Z)-trienoate + H2O | mitochondria | 4.2.1.17 | HADHA | 11356170
MAR01220: 3-hydroxyacyl-CoA dehydrogenase (3(S),8(S)-dihydroxy-(6E,10Z)-hexadecadienoate) | 3(S),8(S)-dihydroxy-(6E,10Z)-hexadecadienoate + NAD+ ⇌ 3-oxo-8(S)-hydroxy-hexadeca-(6E,10Z)-dienoate + H+ + NADH | mitochondria | 1.1.1.35, 1.1.1.211 | HSD17B10 and HADHA and HADH | 11356170